One subsystem of HepG2 (SysBioChalmers/EnzymeConstrained_humanModels), a genome-scale metabolic model of an organism or community that the file does not name: 6 reactions and 14 genes.

reaction | equation | compartment | EC | gene rule | PMID
HMR_6509 | FAD + H2O -> AMP + FMN | cytosol | 3.6.1.9, 3.6.1.18 | ENPP3 or ENPP1 | -
HMR_6507 | FMN + H2O -> Pi + riboflavin | cytosol | 3.1.3.2 | ACPP or ACP5 or ACP4 or ACP1 or PXYLP1 or ACP6 or ACP7 or LOC101060704 | -
HMR_6506 | ATP + riboflavin -> ADP + FMN | cytosol | 2.7.1.26 | RFK | -
HMR_6508 | ATP + FMN -> FAD + PPi | cytosol | 2.7.7.2 | FLAD1 or LENEP | -
HMR_6510 | FAD + H+ + NADH -> FADH2 + NAD+ | cytosol | 1.5.1.38 | - | -
HMR_6511 | FAD + H+ + NADPH -> FADH2 + NADP+ | cytosol | 1.5.1.30 | BLVRB | -

Genes: RFK, ACPP, ACP5, ACP4, ACP1, PXYLP1, ACP6, ACP7, LOC101060704, FLAD1, LENEP, ENPP3, ENPP1, BLVRB

Subsystem: Riboflavin metabolism